Peptidoglycan biosynthesis in Pseudomonas aeruginosa M18
Subsystem of Path2Models BMID000000142441, a genome-scale metabolic model of Pseudomonas aeruginosa M18. It holds 14 reactions and 11 genes.
The model assigns no subsystems; reactions are grouped by the KEGG pathway of their KEGG reaction, so a group may be only a fragment of its pathway. Arrows are two-way because the pipeline did not curate directions.

1. UDP-N-acetylmuramoyl-L-alanyl-D-glutamyl-meso-2,6-diaminoheptanedioate:D-alanyl-D-alanine ligase(ADP-forming), EC 6.3.2.10, 6.3.2.15
   H(+) + UDP-N-acetylmuramoyl-L-alanyl-D-glutamyl-6-carboxy-L-lysyl-D-alanyl-D-alanine + ADP + phosphate ⇌ UDP-N-acetylmuramoyl-L-alanyl-D-gamma-glutamyl-meso-2,6-diaminoheptanedioate(4-) + ATP + D-alanyl-D-alanine  (intracellular)
   Genes: PAM18_4507

2. D-alanine:D-alanine ligase (ADP-forming), EC 6.3.2.4
   H(+) + D-alanyl-D-alanine + ADP + phosphate ⇌ 2 D-alanine zwitterion + ATP  (intracellular)
   Genes: PAM18_0736 or PAM18_4501

3. UDP-N-acetylmuramoyl-L-alanyl-D-glutamyl-L-lysine:alanyl-D-alanine ligase (ADP-forming), EC 6.3.2.10
   H(+) + ADP + UDP-N-acetyl-alpha-D-muramoyl-L-alanyl-gamma-D-glutamyl-L-lysyl-D-alanyl-D-alanine + phosphate ⇌ ATP + D-alanyl-D-alanine + UDP-N-acetylmuramoyl-L-alanyl-D-gamma-glutamyl-L-lysine(3-)  (intracellular)
   Genes: PAM18_4507

4. UDP-N-acetylmuramoyl-L-alanyl-D-glutamate:(L)-meso-2,6-diaminoheptanedioate gamma-ligase (ADP-forming), EC 6.3.2.13
   H(+) + UDP-N-acetylmuramoyl-L-alanyl-D-gamma-glutamyl-meso-2,6-diaminoheptanedioate(4-) + ADP + phosphate ⇌ ATP + meso-2,6-diaminopimelic acid dizwitterion + UDP-N-acetylmuramoyl-L-alanyl-D-glutamate(4-)  (intracellular)
   Genes: PAM18_4508

5. UDP-N-acetylmuramoyl-L-alanine:D-glutamate ligase(ADP-forming), EC 6.3.2.9
   H(+) + ADP + phosphate + UDP-N-acetylmuramoyl-L-alanyl-D-glutamate(4-) ⇌ UDP-N-acetylmuramoyl-L-alaninate(3-) + ATP + D-glutamate  (intracellular)
   Genes: PAM18_4505

6. UDP-N-acetylmuramate:L-alanine ligase (ADP-forming), EC 6.3.2.8
   H(+) + UDP-N-acetylmuramoyl-L-alaninate(3-) + ADP + phosphate ⇌ ATP + L-alanine zwitterion + UDP-N-acetyl-alpha-D-muramate  (intracellular)
   Genes: PAM18_4502

7. UDP-N-acetylmuramate:NADP+ oxidoreductase, EC 1.1.1.158
   H(+) + NADH(2-) + UDP-N-acetyl-3-O-(1-carboxylatovinyl)-alpha-D-glucosamine ⇌ UDP-N-acetyl-alpha-D-muramate + NAD(+)  (intracellular)
   Genes: PAM18_1984

8. UDP-N-acetylmuramate:NADP+ oxidoreductase, EC 1.1.1.158
   H(+) + UDP-N-acetyl-3-O-(1-carboxylatovinyl)-alpha-D-glucosamine + NADPH ⇌ NADP(+) + UDP-N-acetyl-alpha-D-muramate  (intracellular)
   Genes: PAM18_1984

9. undecaprenyl-diphosphate phosphohydrolase, EC 3.6.1.27
   H2O + Undecaprenyl diphosphate ⇌ H(+) + ditrans,octacis-undecaprenyl phosphate + phosphate  (intracellular)
   Genes: PAM18_3086

10. UDPMurAc(oyl-L-Ala-D-gamma-Glu-L-Lys-D-Ala-D-Ala):undecaprenyl-phosphate phospho-N-acetylmuramoyl-pentapeptide-transferase, EC 2.7.8.13
   undecaprenyldiphosphonato-N-acetylmuramoyl-L-alanyl-D-gamma-glutamyl-L-lysyl-D-alanyl-D-alanine + UMP(2-) ⇌ UDP-N-acetyl-alpha-D-muramoyl-L-alanyl-gamma-D-glutamyl-L-lysyl-D-alanyl-D-alanine + ditrans,octacis-undecaprenyl phosphate  (intracellular)
   Genes: PAM18_4506

11. UDP-N-acetylmuramoyl-L-alanyl-gamma-D-glutamyl-meso-2,6-diaminopimeloyl-D-alanyl-D-alanine:undecaprenyl-phosphate phospho-N-acetylmuramoyl-pentapeptide-transferase, EC 2.7.8.13
   UDP-N-acetylmuramoyl-L-alanyl-D-glutamyl-6-carboxy-L-lysyl-D-alanyl-D-alanine + ditrans,octacis-undecaprenyl phosphate ⇌ N-acetylmuramoyl-L-alanyl-D-glutamyl-meso-2,6-diaminopimelyl-D-alanyl-D-alanine-diphosphoundecaprenol + UMP(2-)  (intracellular)
   Genes: PAM18_4506

12. UDP-N-acetyl-D-glucosamine:undecaprenyl-diphospho-N-acetylmuramoyl-L-alanyl-gamma-D-glutamyl-meso-2,6-diaminopimeloyl-D-alanyl-D-alanine 4-beta-N-acetylglucosaminlytransferase, EC 2.4.1.227
   H(+) + N-acetylmuramoyl-L-alanyl-D-glutamyl-meso-2,6-diaminopimelyl-D-alanyl-D-alanine-diphosphoundecaprenyl-N-acetylglucosamine + UDP ⇌ N-acetylmuramoyl-L-alanyl-D-glutamyl-meso-2,6-diaminopimelyl-D-alanyl-D-alanine-diphosphoundecaprenol + UDP-N-acetyl-alpha-D-glucosamine(2-)  (intracellular)
   Genes: PAM18_4503

13. Phosphoenolpyruvate:UDP-N-acetyl-D-glucosamine 1-carboxyvinyl-transferase, EC 2.5.1.7
   UDP-N-acetyl-alpha-D-glucosamine(2-) + phosphoenolpyruvate ⇌ UDP-N-acetyl-3-O-(1-carboxylatovinyl)-alpha-D-glucosamine + phosphate  (intracellular)
   Genes: PAM18_4541

14. UDP-N-acetyl-D-glucosamine:N-acetyl-alpha-D-muramyl(oyl-L-Ala-gamma-D-Glu-L-Lys-D-Ala-D-Ala)-diphosphoundecaprenol 4-beta-N-acetylglucosaminlytransferase, EC 2.4.1.227
   H(+) + undecaprenyldiphosphonato-N-acetyl-(N-acetylglucosaminyl)muramoyl-L-alanyl-gamma-D-glutamyl-L-lysyl-D-alanyl-D-alanine + UDP ⇌ undecaprenyldiphosphonato-N-acetylmuramoyl-L-alanyl-D-gamma-glutamyl-L-lysyl-D-alanyl-D-alanine + UDP-N-acetyl-alpha-D-glucosamine(2-)  (intracellular)
   Genes: PAM18_4503

Genes: PAM18_4507, PAM18_4508, PAM18_4502, PAM18_4505, PAM18_0736, PAM18_4501, PAM18_4541, PAM18_1984, PAM18_3086, PAM18_4503, PAM18_4506